Path2Models BMID000000142165: D-Alanine metabolism
Organism: Chlamydia trachomatis IU888
1 reaction and 1 gene.
The model assigns no subsystems; reactions are grouped by the KEGG pathway of their KEGG reaction, so a group may be only a fragment of its pathway. Arrows are two-way because the pipeline did not curate directions.

reaction | equation | compartment | EC | gene rule | PMID
D-alanine:D-alanine ligase (ADP-forming) | H(+) + D-alanyl-D-alanine + ADP + phosphate ⇌ 2 D-alanine zwitterion + ATP | intracellular | 6.3.2.4 | MetaCyc_GJU4_811_MONOMER | -